Cardiolipin Biosynthesis CL(i-12:0/i-14:0/a-13:0/i-13:0) (SMP0051735, PW052643)

Organism: Homo sapiens
Category: Disease

Reactions and transport:
1. NADH + Dihydroxyacetone phosphate + Hydrogen Ion => NAD + Glycerol 3-phosphate; catalyst: Glycerol-3-phosphate dehydrogenase [NAD(+)], cytoplasmic (GPD1)
2. Isododecanoyl-CoA + Glycerol 3-phosphate => Coenzyme A + LPA(i-12:0/0:0); catalyst: Glycerol-3-phosphate acyltransferase 1, mitochondrial (GPAM)
3. LPA(i-12:0/0:0) + Isotetradecanoyl-CoA => Coenzyme A + PA(i-12:0/i-14:0); catalyst: 1-acyl-sn-glycerol-3-phosphate acyltransferase epsilon (AGPAT5)
4. PA(i-12:0/i-14:0) + Cytidine triphosphate => Pyrophosphate + CDP-DG(i-12:0/i-14:0); catalyst: Phosphatidate cytidylyltransferase 2 (CDS2); EC 2.7.7.41
5. Glycerol 3-phosphate + CDP-DG(i-12:0/i-14:0) => Cytidine monophosphate + PGP(i-12:0/i-14:0); catalyst: CDP-diacylglycerol--glycerol-3-phosphate 3-phosphatidyltransferase, mitochondrial (PGS1); EC 2.7.8.5
6. PGP(i-12:0/i-14:0) + Water => PG(i-12:0/i-14:0) + Phosphate; catalyst: Phosphatidylglycerophosphatase and protein-tyrosine phosphatase 1 (PTPMT1)
7. CDP-DG(a-13:0/i-13:0) + PG(i-12:0/i-14:0) => Cytidine monophosphate + CL(i-12:0/i-14:0/a-13:0/i-13:0); catalyst: Cardiolipin synthase (CRLS1)

Linked pathways:
Glycolysis via Dihydroxyacetone phosphate

Proteins:
Phosphatidate cytidylyltransferase 2 (CDS2, O95674); Cardiolipin synthase (CRLS1, Q9UJA2); CDP-diacylglycerol--glycerol-3-phosphate 3-phosphatidyltransferase, mitochondrial (PGS1, Q32NB8); Glycerol-3-phosphate acyltransferase 1, mitochondrial (GPAM, Q9HCL2); Glycerol-3-phosphate dehydrogenase [NAD(+)], cytoplasmic (GPD1, P21695); Phosphatidylglycerophosphatase and protein-tyrosine phosphatase 1 (PTPMT1, Q8WUK0); 1-acyl-sn-glycerol-3-phosphate acyltransferase epsilon (AGPAT5, Q9NUQ2)

Metabolites:
CDP-DG(a-13:0/i-13:0); CDP-DG(i-12:0/i-14:0); CL(i-12:0/i-14:0/a-13:0/i-13:0); Coenzyme A; Cytidine monophosphate; Cytidine triphosphate; Dihydroxyacetone phosphate; Glycerol 3-phosphate; Hydrogen Ion; Isododecanoyl-CoA; Isotetradecanoyl-CoA; LPA(i-12:0/0:0); NAD; NADH; PA(i-12:0/i-14:0); PG(i-12:0/i-14:0); PGP(i-12:0/i-14:0); Phosphate; Pyrophosphate; Water

Summary:
Cardiolipin (CL) is an important component of the inner mitochondrial membrane where it constitutes about 20% of the total lipid composition. It is essential for the optimal function of numerous enzymes that are involved in mitochondrial energy metabolism. (Wikipedia) Cardiolipin biosynthesis occurs mainly in the mitochondria, but there also exists an alternative synthesis route for CDP-diacylglycerol that takes place in the endoplasmic reticulum. This second route may supplement this pathway. All membrane-localized enzymes are coloured dark green in the image. First, dihydroxyacetone phosphate (or glycerone phosphate) from glycolysis is used by the cytosolic enzyme glycerol-3-phosphate dehydrogenase [NAD(+)] to synthesize sn-glycerol 3-phosphate. Second, the mitochondrial outer membrane enzyme glycerol-3-phosphate acyltransferase esterifies an acyl-group to the sn-1 position of sn-glycerol 3-phosphate to form 1-acyl-sn-glycerol 3-phosphate (lysophosphatidic acid or LPA). Third, the enzyme 1-acyl-sn-glycerol-3-phosphate acyltransferase converts LPA into phosphatidic acid (PA or 1,2-diacyl-sn-glycerol 3-phosphate) by esterifying an acyl-group to the sn-2 position of the glycerol backbone. PA is then transferred to the inner mitochondrial membrane to continue cardiolipin synthesis. Fourth, magnesium-dependent phosphatidate cytidylyltransferase catalyzes the conversion of PA into CDP-diacylglycerol. Fifth, CDP-diacylglycerol--glycerol-3-phosphate 3-phosphatidyltransferase synthesizes phosphatidylglycerophosphate (PGP). Sixth, phosphatidylglycerophosphatase and protein-tyrosine phosphatase dephosphorylates PGP to form phosphatidylglycerol (PG). Last, cardiolipin synthase catalyzes the synthesis of cardiolipin by transferring a phosphatidyl group from a second CDP-diacylglycerol to PG. It requires a divalent metal cation cofactor. Newly synthesized cardiolipins undergo remodeling, a process carried out by the enzyme tafazzin. A mutated tafazzin gene disrupts this post-synthetic remodeling and causes Barth syndrome (BTHS), an X-linked human disease (PMID: 16973164). BTHS patients seem to lack acyl specificity and consequently, many potential cardiolipin species can exist (PMID: 16226238).

References:
PMID 16678169, PMID 21173190, PMID 22409430, PMID 18238778, PMID 16460752, PMID 24549054, PMID 7772607, PMID 14702039, PMID 17974005